Cardiolipin Biosynthesis CL(20:2(11Z,14Z)/16:0/20:4(5Z,8Z,11Z,14Z)/20:2(11Z,14Z)) (SMP0661276)

Organism: Rattus norvegicus
Category: Metabolite Pathway / Metabolic
Propagated by homology from SMP0220743

Summary:
Cardiolipin (CL) is an important component of the inner mitochondrial membrane where it constitutes about 20% of the total lipid composition. It is essential for the optimal function of numerous enzymes that are involved in mitochondrial energy metabolism (Wikipedia). Cardiolipin biosynthesis occurs mainly in the mitochondria, but there also exists an alternative synthesis route for CDP-diacylglycerol that takes place in the endoplasmic reticulum. This second route may supplement this pathway. All membrane-localized enzymes are coloured dark green in the image. First, dihydroxyacetone phosphate (or glycerone phosphate) from glycolysis is used by the cytosolic enzyme glycerol-3-phosphate dehydrogenase [NAD(+)] to synthesize sn-glycerol 3-phosphate. Second, the mitochondrial outer membrane enzyme glycerol-3-phosphate acyltransferase esterifies an acyl-group to the sn-1 position of sn-glycerol 3-phosphate to form 1-acyl-sn-glycerol 3-phosphate (lysophosphatidic acid or LPA). Third, the enzyme 1-acyl-sn-glycerol-3-phosphate acyltransferase converts LPA into phosphatidic acid (PA or 1,2-diacyl-sn-glycerol 3-phosphate) by esterifying an acyl-group to the sn-2 position of the glycerol backbone. PA is then transferred to the inner mitochondrial membrane to continue cardiolipin synthesis. Fourth, magnesium-dependent phosphatidate cytidylyltransferase catalyzes the conversion of PA into CDP-diacylglycerol. Fifth, CDP-diacylglycerol--glycerol-3-phosphate 3-phosphatidyltransferase synthesizes phosphatidylglycerophosphate (PGP). Sixth, phosphatidylglycerophosphatase and protein-tyrosine phosphatase dephosphorylates PGP to form phosphatidylglycerol (PG). Last, cardiolipin synthase catalyzes the synthesis of cardiolipin by transferring a phosphatidyl group from a second CDP-diacylglycerol to PG. It requires a divalent metal cation cofactor.

References:
PMID 15057822, PMID 22673903, PMID 15489334, PMID 15632090